One subsystem of Path2Models BMID000000142783, a genome-scale metabolic model of Listeria monocytogenes SLCC2755: 1 reaction and 1 gene.
The model assigns no subsystems; reactions are grouped by the KEGG pathway of their KEGG reaction, so a group may be only a fragment of its pathway. Arrows are two-way because the pipeline did not curate directions.

- H2O + dTDP-4-dehydro-6-deoxy-alpha-D-glucose <-> dTDP-alpha-D-glucose in the intracellular. dTDPglucose 4,6-hydro-lyase (EC 4.2.1.46), encoded by LMOSLCC2755_1081.

Subsystem: Biosynthesis of vancomycin group antibiotics